One subsystem of AGORA2 Clostridium bolteae 90A9, a genome-scale metabolic model of Clostridium bolteae 90A9, version 2.01: 9 reactions and 22 genes.

1. 3, 4-Dihydroxyphenylethyleneglycol:NAD+ Oxidoreductase, EC 1.1.1.1
   3,4-Dihydroxymandelaldehyde + proton + Nicotinamide adenine dinucleotide - reduced ⇌ 3,4-Dihydroxyphenylethyleneglycol + Nicotinamide adenine dinucleotide  (cytosol)
   Genes: HMPREF1085_RS18845 [WP_002576709.1] or HMPREF1085_RS01255 or adhE [HMPREF1085_RS20620] or HMPREF1085_RS01650 [WP_002573978.1] or HMPREF1085_RS26640 or HMPREF1085_RS27285 [WP_002578033.1]

2. 3-Hydroxyphenylacetate,NADH:oxygen oxidoreductase (3-hydroxylating), EC 1.14.13.3
   3-Hydroxyphenylacetate + proton + Nicotinamide adenine dinucleotide - reduced + O2 → (3,4-dihydroxyphenyl)acetate + Water + Nicotinamide adenine dinucleotide  (cytosol)
   Genes: HMPREF1085_RS20935 or HMPREF1085_RS20925

3. 4-hydroxyphenylacetate,nadh[c]:oxygen oxidoreductase (3-hydroxylating), EC 1.14.13.3
   4-hydroxyphenylacetate + proton + Nicotinamide adenine dinucleotide - reduced + O2 → (3,4-dihydroxyphenyl)acetate + Water + Nicotinamide adenine dinucleotide  (cytosol)
   Genes: HMPREF1085_RS20925 or HMPREF1085_RS20935

4. 2,4-dihydroxyhept-2-ene-1,7-dioic acid aldolase, EC 4.1.2.52
   2,4-Dihydroxyhept-2-enedioate → Pyruvate + Succinic semialdehyde  (cytosol)
   Genes: HMPREF1085_RS28970 [WP_002578236.1]

5. 4-Hydroxyphenylethanol:NAD+ oxidoreductase
   Nicotinamide adenine dinucleotide + Tyrosol ⇌ (4-hydroxyphenyl)acetaldehyde + proton + Nicotinamide adenine dinucleotide - reduced  (cytosol)
   Genes: HMPREF1085_RS12505 [WP_002575719.1]

6. prephenate dehydrogenase, EC 1.3.1.12
   Nicotinamide adenine dinucleotide + Prephenate → 3-(4-hydroxyphenyl)pyruvate + Carbon dioxide + Nicotinamide adenine dinucleotide - reduced  (cytosol)
   Genes: HMPREF1085_RS08210 [WP_002574978.1] or HMPREF1085_RS08210

7. Tyrosine Transaminase, EC 2.6.1.1, 2.6.1.5, 2.6.1.57, 2.6.1.9
   2-Oxoglutarate + L-tyrosine ⇌ 3-(4-hydroxyphenyl)pyruvate + L-glutamate  (cytosol)
   Genes: (HMPREF1085_RS03595 or HMPREF1085_RS03595 [WP_002574261.1] or HMPREF1085_RS17580 or HMPREF1085_RS18765 or HMPREF1085_RS02650 or HMPREF1085_RS14440 or HMPREF1085_RS14320) or HMPREF1085_RS03595 or (hisC [HMPREF1085_RS03600] and unknown gene)

8. PrephenateNADP+ oxidoreductase(decarboxylating), EC 1.3.1.13
   Nicotinamide adenine dinucleotide phosphate + Prephenate → 3-(4-hydroxyphenyl)pyruvate + Carbon dioxide + Nicotinamide adenine dinucleotide phosphate - reduced  (cytosol)
   Genes: HMPREF1085_RS08210 [WP_002574978.1] or HMPREF1085_RS08210

9. ATP:[protein]-L-tyrosine O-phosphotransferase (receptor-type)
   ATP + proton + Protein tyrosine ⇌ Protein Tyrosine Phosphate + ADP  (cytosol)
   Genes: WP_002573898.1 or HMPREF1085_RS13900 [WP_002575933.1] or HMPREF1085_RS14920 [WP_024726127.1] or HMPREF1085_RS03280 [WP_024725659.1]

Genes: HMPREF1085_RS18845, HMPREF1085_RS01255, adhE, HMPREF1085_RS01650, HMPREF1085_RS26640, HMPREF1085_RS27285, HMPREF1085_RS20935, HMPREF1085_RS20925, HMPREF1085_RS28970, HMPREF1085_RS12505, HMPREF1085_RS08210, WP_002573898.1, HMPREF1085_RS13900, HMPREF1085_RS14920, HMPREF1085_RS03280, HMPREF1085_RS03595, HMPREF1085_RS17580, HMPREF1085_RS18765, HMPREF1085_RS02650, HMPREF1085_RS14440, HMPREF1085_RS14320, hisC

Subsystem: Tyrosine metabolism